De Novo Triacylglycerol Biosynthesis TG(20:4(5Z,8Z,11Z,14Z)/16:0/18:4(6Z,9Z,12Z,15Z)) (PW158712)

Organism: Bos taurus
Category: Metabolic
Propagated by homology from PW025618

Description
A triglyceride (TG, triacylglycerol, TAG, or triacylglyceride) is an ester derived from glycerol and three fatty acids. Triglycerides are the main constituents of body fat in humans and other animals, as well as vegetable fat. They are also present in the blood to enable the bidirectional transference of adipose fat and blood glucose from the liver, and are a major component of human skin oils. (Wikipedia) De novo biosynthesis of triglycerides is also known as the phosphatidic acid pathway, and it is mainly associated with the liver and adipose tissue. All membrane-localized enzymes are coloured dark green in the image. First, dihydroxyacetone phosphate (or glycerone phosphate) from glycolysis is used by the cytosolic enzyme glycerol-3-phosphate dehydrogenase [NAD(+)] to synthesize sn-glycerol 3-phosphate. Second, the mitochondrial outer membrane enzyme glycerol-3-phosphate acyltransferase esterifies an acyl-group to the sn-1 position of sn-glycerol 3-phosphate to form 1-acyl-sn-glycerol 3-phosphate (lysophosphatidic acid or LPA). The next three steps are localized to the endoplasmic reticulum membrane. The enzyme 1-acyl-sn-glycerol-3-phosphate acyltransferase converts LPA into phosphatidic acid (1,2-diacyl-sn-glycerol 3-phosphate) by esterifying an acyl-group to the sn-2 position of the glycerol backbone. Next, magnesium-dependent phosphatidate phosphatase catalyzes the conversion of phosphatidic acid into diacylglycerol. Last, the enzyme diacylglycerol O-acyltransferase synthesizes triacylglycerol from diacylglycerol and a fatty acyl-CoA.

Reactions among these elements
1. PA(20:4(5Z,8Z,11Z,14Z)/16:0) + Water => DG(20:4(5Z,8Z,11Z,14Z)/16:0/0:0) + Phosphate; catalyst: Phosphatidate phosphatase
2. DG(20:4(5Z,8Z,11Z,14Z)/16:0/0:0) + Stearidonoyl-CoA => TG(20:4(5Z,8Z,11Z,14Z)/16:0/18:4(6Z,9Z,12Z,15Z)) + Coenzyme A; catalyst: Diacylglycerol O-acyltransferase
3. Dihydroxyacetone phosphate + NADH => Glycerol 3-phosphate + NAD; catalyst: Glycerol-3-phosphate dehydrogenase [NAD(+)], cytoplasmic (GPD1)
4. Arachidonyl-CoA + Glycerol 3-phosphate => Coenzyme A + LysoPA(20:4(5Z,8Z,11Z,14Z)/0:0); catalyst: Glycerol-3-phosphate acyltransferase (GNPAT)

Proteins
Glycerol-3-phosphate dehydrogenase [NAD(+)], cytoplasmic (GPD1, Q5EA88)

Metabolites
Arachidonyl-CoA; Coenzyme A; DG(20:4(5Z,8Z,11Z,14Z)/16:0/0:0); Dihydroxyacetone phosphate; Glycerol 3-phosphate; Hydrogen Ion; LysoPA(20:4(5Z,8Z,11Z,14Z)/0:0); NAD; NADH; PA(20:4(5Z,8Z,11Z,14Z)/16:0); Phosphate; Stearidonoyl-CoA; TG(20:4(5Z,8Z,11Z,14Z)/16:0/18:4(6Z,9Z,12Z,15Z)); Water